One subsystem of AGORA 1.03 Streptococcus australis ATCC 700641, a genome-scale metabolic model of Streptococcus australis ATCC 700641: 22 reactions and 13 genes.

reaction | equation | compartment | EC | gene rule | PMID
dihydroxy-acid dehydratase (2,3-dihydroxy-3-methylbutanoate) | (R)-2,3-Dihydroxy-3-methylbutanoate => 3-methyl-2-oxobutanoate + H2O | cytosol | 4.2.1.9 | 888833.3.peg.1519 | -
3-methyl-2-oxobutanoate synthase | 3-Carboxy-3-hydroxy-4-methylpentanoate + CoA + H+ <=> 3-methyl-2-oxobutanoate + Acetyl-CoA + H2O | cytosol | - | 888833.3.peg.820 | -
2-oxoisovalerate dehydrogenase (acylating; 3-methyl-2-oxobutanoate) | 3-methyl-2-oxobutanoate + CoA + NAD+ => CO2 + isobutyryl-CoA(4-) + NADH | cytosol | 1.2.1.25 | - | -
Valine Transaminase | 2-Oxoglutarate + L-valine <=> 3-methyl-2-oxobutanoate + L-glutamate(1-) | cytosol | 2.6.1.42, 2.6.1.6 | 888833.3.peg.806 | -
Isoleucine Transaminase | 2-Oxoglutarate + L-isoleucine <=> 3-methyl-2-oxopentanoate + L-glutamate(1-) | cytosol | 2.6.1.42 | 888833.3.peg.806 | -
2-oxoisovalerate dehydrogenase (acylating; 3-methyl-2-oxopentanoate) | 3-methyl-2-oxopentanoate + CoA + NAD+ => 2-methylbutanoyl-CoA(4-) + CO2 + NADH | cytosol | 1.2.1, 1.2.1.25 | unknown gene | -
Leucine Transaminase | 2-Oxoglutarate + L-leucine <=> 4-methyl-2-oxopentanoate + L-glutamate(1-) | cytosol | 2.6.1.42, 2.6.1.6, 2.6.1.67 | 888833.3.peg.806 | -
2-oxoisovalerate dehydrogenase (acylating; 4-methyl-2-oxopentaoate) | 4-methyl-2-oxopentanoate + CoA + NAD+ <=> CO2 + Isovaleryl-CoA + NADH | cytosol | 1.2.1, 1.2.1.25 | unknown gene | -
3-isopropylmalate dehydrogenase (EC 1.1.1.85) | 3-Carboxy-2-hydroxy-4-methylpentanoate + NAD+ <=> 3-Carboxy-4-methyl-2-oxopentanoate + H+ + NADH | cytosol | - | 888833.3.peg.819 | -
2-Oxo-4-methyl-3-carboxypentanoate decarboxylation | 3-Carboxy-4-methyl-2-oxopentanoate + H+ => 4-methyl-2-oxopentanoate + CO2 | cytosol | 1.1.1.85 | g.3629.peg.1056 | -
3-isopropylmalate dehydratase | 3-Carboxy-2-hydroxy-4-methylpentanoate <=> 2-Isopropylmaleate + H2O | cytosol | 4.2.1.33 | 888833.3.peg.816 or 888833.3.peg.817 | -
2-isopropylmalate hydratase | 2-Isopropylmaleate + H2O <=> 3-Carboxy-3-hydroxy-4-methylpentanoate | cytosol | 4.2.1.33 | g.3629.peg.1668 or g.3629.peg.1824 or (g.3629.peg.1668 and g.3629.peg.1824) | -
ketol-acid reductoisomerase (2,3-dihydroxy-3-methylbutanoate) | (R)-2,3-Dihydroxy-3-methylbutanoate + NADP+ <=> (S)-2-Acetolactate + H+ + NADPH | cytosol | 1.1.1.383, 1.1.1.86 | 888833.3.peg.23 | -
2-Acetolactate pyruvate-lyase (carboxylating) | (S)-2-Acetolactate + Thiamine diphosphate <=> Hydroxy ethyl Thiamin diphosphate + pyruvate | cytosol | 2.2.1.6 | 888833.3.peg.24 or 888833.3.peg.25 | -
(S)-2-Aceto-2-hydroxybutanoate pyruvate-lyase (carboxylating) | 2-Oxobutanoate + Hydroxy ethyl Thiamin diphosphate <=> (S)-2-Aceto-2-hydroxybutanoate + Thiamine diphosphate | cytosol | - | 888833.3.peg.24 or 888833.3.peg.25 | -
(S)-2-Aceto-2-hydroxybutanoate isomerase | (S)-2-Aceto-2-hydroxybutanoate <=> (R)-3-Hydroxy-3-methyl-2-oxopentanoate | cytosol | - | g.3629.peg.1802 or g.3629.peg.1802 | -
(R)-2,3-Dihydroxy-3-methylpentanoate:NADP+ oxidoreductase | (R)-2,3-Dihydroxy-3-methylpentanoate + NADP+ <=> (R)-3-Hydroxy-3-methyl-2-oxopentanoate + H+ + NADPH | cytosol | - | g.3629.peg.1802 or g.3629.peg.1802 | -
ketol-acid reductoisomerase (2-Acetolactate) | (S)-2-Aceto-2-hydroxybutanoate + H+ + NADPH <=> (R)-2,3-Dihydroxy-3-methylpentanoate + NADP+ | cytosol | 1.1.1.86 | 888833.3.peg.23 | -
Dihydroxy-acid dehydratase (2,3-dihydroxy-3-methylpentanoate) | (R)-2,3-Dihydroxy-3-methylpentanoate => 3-methyl-2-oxopentanoate + H2O | cytosol | 4.2.1.9 | 888833.3.peg.1519 | -
pyruvatethiamin diphosphate acetaldehydetransferase | H+ + pyruvate + Thiamine diphosphate => CO2 + Hydroxy ethyl Thiamin diphosphate | cytosol | - | 888833.3.peg.24 or 888833.3.peg.25 | -
(S)-2-Acetolactate isomerase | (S)-2-Acetolactate <=> 2-Oxo-3-hydroxyisovalerate | cytosol | - | g.3629.peg.1802 | -
ketol-acid reductoisomerase (2,3-dihydroxy-3-methylbutanoate) | (R)-2,3-Dihydroxy-3-methylbutanoate + NADP+ <=> 2-Oxo-3-hydroxyisovalerate + H+ + NADPH | cytosol | - | 888833.3.peg.23 | -

Genes: g.3629.peg.1802, 888833.3.peg.820, 888833.3.peg.24, 888833.3.peg.25, 888833.3.peg.1519, 888833.3.peg.806, 888833.3.peg.819, 888833.3.peg.816, 888833.3.peg.817, g.3629.peg.1668, g.3629.peg.1824, 888833.3.peg.23, g.3629.peg.1056

Subsystem: Valine, leucine, and isoleucine metabolism